Path2Models BMID000000140475: Arginine and proline metabolism
Organism: Streptococcus pneumoniae (strain P1031)
37 reactions and 35 genes.
The model assigns no subsystems; reactions are grouped by the KEGG pathway of their KEGG reaction, so a group may be only a fragment of its pathway. Arrows are two-way because the pipeline did not curate directions.

- H(+) + L-glutamine zwitterion + ADP + phosphate ⇌ NH4(+) + ATP + L-glutamate in the intracellular. L-Glutamate:ammonia ligase (ADP-forming) (EC 6.3.1.2), encoded by SPP_0524 or MetaCyc_GHE7_517_MONOMER.
- H2O + NADP(+) + L-glutamate ⇌ H(+) + NH4(+) + 2-oxoglutarate + NADPH in the intracellular. L-Glutamate:NADP+ oxidoreductase (deaminating) (EC 1.4.1.13, 1.4.1.2, 1.4.1.3, 1.4.1.4), encoded by SPP_1344 or MetaCyc_GHE7_1319_MONOMER.
- H2O + NAD(+) + L-glutamate ⇌ H(+) + NADH(2-) + NH4(+) + 2-oxoglutarate in the intracellular. L-glutamate:NAD+ oxidoreductase (deaminating) (EC 1.4.1.2, 1.4.1.3, 1.4.1.4), encoded by SPP_1344.
- 2-oxoglutarate + N(2)-acetyl-L-ornithine zwitterion ⇌ 2-acetamido-5-oxopentanoate + L-glutamate in the intracellular. N2-Acetyl-L-ornithine:2-oxoglutarate aminotransferase (EC 2.6.1.11), no gene assigned.
- H(+) + N-acetyl-L-gamma-glutamyl phosphate(3-) + NADPH ⇌ 2-acetamido-5-oxopentanoate + NADP(+) + phosphate in the intracellular. N-acetyl-L-glutamate-5-semialdehyde:NADP+ 5-oxidoreductase (phosphrylating) (EC 1.2.1.38), no gene assigned.
- 2 H(+) + (S)-1-pyrroline-5-carboxylate + NADPH ⇌ L-proline + NADP(+) in the intracellular. L-Proline:NADP+ 5-oxidoreductase (EC 1.5.1.2), encoded by SPP_0940 or MetaCyc_GHE7_924_MONOMER.
- H(+) + H(+) + NADPH + 1-pyrroline-3-hydroxy-5-carboxylate ⇌ NADP(+) + trans-4-hydroxy-L-proline zwitterion in the intracellular. trans-4-Hydroxy-L-proline:NADP+ 5-oxidoreductase (EC 1.5.1.12, 1.5.1.2), encoded by SPP_0940.
- H(+) + H(+) + NADH(2-) + 1-pyrroline-3-hydroxy-5-carboxylate ⇌ NAD(+) + trans-4-hydroxy-L-proline zwitterion in the intracellular. trans-4-Hydroxy-L-proline:NAD+ 5-oxidoreductase (EC 1.5.1.12, 1.5.1.2), encoded by SPP_0940.
- H(+) + FADH2 + 1-pyrroline-3-hydroxy-5-carboxylate ⇌ trans-4-hydroxy-L-proline zwitterion + FAD in the intracellular. trans-4-Hydroxy-L-proline:(acceptor) oxidoreductase (EC 1.5.-.-, 1.5.1.12, 1.5.99.8), encoded by SPP_0940.
- H(+) + H(+) + NADH(2-) + (S)-1-pyrroline-5-carboxylate ⇌ L-proline + NAD(+) in the intracellular. L-Proline:NAD+ 5-oxidoreductase (EC 1.5.1.2, 1.5.99.8), encoded by SPP_0940.
- H(+) + AH2 + (S)-1-pyrroline-5-carboxylate ⇌ L-proline + an oxidized electron acceptor in the intracellular. L-proline:(acceptor) oxidoreductase (EC 1.5.99.8), encoded by SPP_0940.
- H(+) + L-gamma-glutamyl phosphate(2-) + NADPH ⇌ L-glutamic 5-semialdehyde zwitterion + NADP(+) + phosphate in the intracellular. L-glutamate-5-semialdehyde:NADP+ 5-oxidoreductase (phosphorylating) (EC 1.2.1.41), encoded by SPP_0939 or MetaCyc_GHE7_923_MONOMER.
- H(+) + H2O + (S)-1-pyrroline-5-carboxylate ⇌ L-glutamic 5-semialdehyde zwitterion in the intracellular. R03314, no gene assigned.
- 4 H2O + 2 L-citrulline zwitterion + 2 nitric oxide + 3 NADP(+) ⇌ H(+) + 4 dioxygen + 3 NADPH + 2 L-argininium(1+) in the intracellular. L-Arginine,NADPH:oxygen oxidoreductase (nitric-oxide-forming) (EC 1.14.13.165, 1.14.13.39), encoded by SPP_2199.
- H(+) + L-argininium(1+) ⇌ CO(2) + agmatinium(2+) in the intracellular. L-arginine carboxy-lyase (agmatine-forming) (EC 4.1.1.19), encoded by SPP_0924 or MetaCyc_GHE7_907_MONOMER.
- H2O + agmatinium(2+) ⇌ N-carbamoylputrescinium(1+) + NH4(+) in the intracellular. Agmatine iminohydrolase (EC 3.5.3.12), encoded by SPP_0929 or MetaCyc_GHE7_913_MONOMER.
- 2 H(+) + N-carbamoylputrescinium(1+) + H2O ⇌ putrescine + CO(2) + NH4(+) in the intracellular. N-Carbamoylputrescine amidohydrolase (EC 3.5.1.53), encoded by SPP_0930 or MetaCyc_GHE7_914_MONOMER.
- 2 H(+) + carbamoyl phosphate(2-) + ADP ⇌ CO(2) + NH4(+) + ATP in the intracellular. ATP:carbamate phosphotransferase (EC 2.7.2.2), encoded by SPP_2201 or MetaCyc_GHE7_2158_MONOMER.
- H(+) + carboxyspermidine ⇌ spermidine(3+) + CO(2) in the intracellular. carboxyspermidine carboxy-lyase (spermidine-forming) (EC 4.1.1.-, 4.1.1.96), encoded by SPP_0928.
- H(+) + carboxynorspermidine ⇌ CO(2) + bis(3-azaniumylpropyl)azanium in the intracellular. carboxynorspermidine carboxy-lyase (norspermidine-forming) (EC 4.1.1.-, 4.1.1.96), encoded by SPP_0928 or MetaCyc_GHE7_912_MONOMER.
- 3 H(+) + carbamoyl phosphate(2-) + 2 ADP + phosphate ⇌ CO(2) + NH4(+) + H2O + 2 ATP in the intracellular. Carbon-dioxide:ammonia ligase (ADP-forming,carbamate-phosphorylating) (EC 6.3.4.16), encoded by SPP_2201 or MetaCyc_GHE7_875_MONOMER.
- H(+) + S-adenosyl-L-methionine ⇌ CO(2) + S-adenosylmethioninaminium in the intracellular. S-adenosyl-L-methionine carboxy-lyase [(5-deoxy-5-adenosyl)(3-aminopropyl)methylsulfonium-forming] (EC 4.1.1.50), no gene assigned.
- H(+) + spermidine(3+) + 5'-S-methyl-5'-thioadenosine ⇌ putrescine + S-adenosylmethioninaminium in the intracellular. S-adenosylmethioninamine:putrescine 3-aminopropyltransferase (EC 2.5.1.16), encoded by SPP_0926 or MetaCyc_GHE7_910_MONOMER.
- H(+) + 5'-S-methyl-5'-thioadenosine + spermine(4+) ⇌ spermidine(3+) + S-adenosylmethioninaminium in the intracellular. S-adenosylmethioninamine:spermidine 3-aminopropyltransferase (EC 2.5.1.16, 2.5.1.22), encoded by SPP_0926 or MetaCyc_GHE7_910_MONOMER.
- H(+) + N-acetylputrescinium + CoA ⇌ putrescine + acetyl-CoA(4-) in the intracellular. acetyl-CoA:putrescine N-acetyltransferase (EC 2.3.1.57), encoded by SPP_1025.
- H(+) + CoA + N-acetyl-L-glutamate(2-) ⇌ acetyl-CoA(4-) + L-glutamate in the intracellular. acetyl-CoA:L-glutamate N-acetyltransferase (EC 2.1.4.1, 2.3.1.1), no gene assigned.
- ATP + L-glutamate ⇌ L-gamma-glutamyl phosphate(2-) + ADP in the intracellular. ATP:L-glutamate 5-phosphotransferase (EC 2.7.2.11), encoded by SPP_0938 or MetaCyc_GHE7_922_MONOMER.
- H2O + L-glutamine zwitterion ⇌ NH4(+) + L-glutamate in the intracellular. L-Glutamine amidohydrolase (EC 1.4.1.13, 1.4.7.1, 3.5.1.2, 3.5.1.38, 4.3.3.6, 6.3.5.4, 6.3.5.5), encoded by SPP_0524 or MetaCyc_GHE7_875_MONOMER or MetaCyc_GHE7_1456_MONOMER or MetaCyc_GHE7_1288_MONOMER or MetaCyc_GHE7_1289_MONOMER.
- H2O + L-argininium(1+) ⇌ NH4(+) + L-citrulline zwitterion in the intracellular. L-Arginine iminohydrolase (EC 3.5.3.15, 3.5.3.6), encoded by SPP_2199 or MetaCyc_GHE7_2156_MONOMER.
- H(+) + diphosphate(3-) + AMP + (N(omega)-L-arginino)succinate(1-) ⇌ L-citrulline zwitterion + ATP + L-aspartate(1-) in the intracellular. L-Citrulline:L-aspartate ligase (AMP-forming) (EC 6.3.4.5), encoded by SPP_0172 or MetaCyc_GHE7_169_MONOMER.
- H(+) + L-citrulline zwitterion + phosphate ⇌ L-ornithinium(1+) + carbamoyl phosphate(2-) in the intracellular. Carbamoyl-phosphate:L-ornithine carbamoyltransferase (EC 2.1.3.3), encoded by SPP_2200 or MetaCyc_GHE7_2157_MONOMER.
- H2O + N(2)-acetyl-L-ornithine zwitterion ⇌ L-ornithinium(1+) + acetate in the intracellular. N2-Acetyl-L-ornithine amidohydrolase (EC 3.5.1.14, 3.5.1.16), encoded by MetaCyc_GHE7_214_MONOMER.
- putrescine + acetate ⇌ N-acetylputrescinium + H2O in the intracellular. N-Acetylputrescine acetylhydrolase (EC 3.5.1.62), encoded by SPP_1025.
- H2O + N-acetyl-L-citrullinate ⇌ L-citrulline zwitterion + acetate in the intracellular. N-acetyl-L-citrulline amidohydrolase (EC 3.5.1.16, 3.5.1.-), encoded by MetaCyc_GHE7_214_MONOMER.
- L-argininium(1+) + fumarate(2-) ⇌ (N(omega)-L-arginino)succinate(1-) in the intracellular. 2-(Nomega-L-arginino)succinate arginine-lyase (fumarate-forming) (EC 4.3.2.1), no gene assigned.
- pyruvate + glyoxylate ⇌ D-4-hydroxy-2-oxoglutarate in the intracellular. D-4-Hydroxy-2-oxoglutarate glyoxylate-lyase (EC 4.1.1.3, 4.1.2.14, 4.1.3.16), encoded by SPP_0352.
- ATP + N-acetyl-L-glutamate(2-) ⇌ N-acetyl-L-gamma-glutamyl phosphate(3-) + ADP in the intracellular. ATP:N-acetyl-L-glutamate 5-phosphotransferase (EC 2.7.2.8), no gene assigned.